Lactobacillus acetotolerans strain UBA5347 (Tjmoutinho/Lactobacillus): Glycine, serine and threonine metabolism
Organism: Lactobacillus acetotolerans
7 reactions and 3 genes.
The model file names no subsystems; reactions are grouped by the subsystem or pathway that their identifiers have in BiGG, VMH, KEGG or MetaCyc, so a group may be only a fragment of its pathway.

1. ATP:(R)-glycerate 3-phosphotransferase (rxn01102_c), EC 2.7.1.31
   ATP + Glycerate ⇌ ADP + H+ + 3-Phosphoglycerate  (cytosol)
   Genes: 1600_._20_._peg_._772

2. D-Glycerate:NADP+ 2-oxidoreductase (rxn01013_c), EC 1.1.1.79, 1.1.1.81
   NADP + Glycerate ⇌ NADPH + H+ + Hydroxypyruvate  (cytosol)
   Genes: 1600_._20_._peg_._256 or 1600_._20_._peg_._256

3. D-Glycerate:NAD+ 2-oxidoreductase (rxn01011_c), EC 1.1.1.26, 1.1.1.29, 1.1.1.81
   NAD + Glycerate ⇌ NADH + H+ + Hydroxypyruvate  (cytosol)
   Genes: 1600_._20_._peg_._256 or 1600_._20_._peg_._256 or 1600_._20_._peg_._256

4. rxn12191 (rxn12191_c), EC 1.1.1.-, 1.1.1.1
   NADP + Choline ⇌ NADPH + H+ + Betaine aldehyde  (cytosol)
   Genes: 1600_._20_._peg_._560

5. choline dehydrogenase (rxn10770_c), EC 1.1.1.1
   NAD + Choline ⇌ NADH + H+ + Betaine aldehyde  (cytosol)
   Genes: 1600_._20_._peg_._560

6. (R)-1-Aminopropan-2-ol:NAD+ oxidoreductase (rxn02667_c), EC 1.1.1.75
   NAD + 1-Aminopropan-2-ol → NADH + H+ + Aminoacetone  (cytosol)

7. Aminoacetone:oxygen oxidoreductase(deaminating)(flavin-containing) (rxn01833_c), EC 1.4.3.21, 1.4.3.4
   H2O + O2 + Aminoacetone → NH3 + H2O2 + 2-Oxopropanal  (cytosol)